# De Novo Triacylglycerol Biosynthesis TG(8:0/i-21:0/i-20:0) (SMP0037803, PW038706)

Organism: Homo sapiens
Category: Metabolic

## Summary
A triglyceride (TG, triacylglycerol, TAG, or triacylglyceride) is an ester derived from glycerol and three fatty acids. Triglycerides are the main constituents of body fat in humans and other animals, as well as vegetable fat. They are also present in the blood to enable the bidirectional transference of adipose fat and blood glucose from the liver, and are a major component of human skin oils. (Wikipedia) De novo biosynthesis of triglycerides is also known as the phosphatidic acid pathway, and it is mainly associated with the liver and adipose tissue. All membrane-localized enzymes are coloured dark green in the image. First, dihydroxyacetone phosphate (or glycerone phosphate) from glycolysis is used by the cytosolic enzyme glycerol-3-phosphate dehydrogenase [NAD(+)] to synthesize sn-glycerol 3-phosphate. Second, the mitochondrial outer membrane enzyme glycerol-3-phosphate acyltransferase esterifies an acyl-group to the sn-1 position of sn-glycerol 3-phosphate to form 1-acyl-sn-glycerol 3-phosphate (lysophosphatidic acid or LPA). The next three steps are localized to the endoplasmic reticulum membrane. The enzyme 1-acyl-sn-glycerol-3-phosphate acyltransferase converts LPA into phosphatidic acid (1,2-diacyl-sn-glycerol 3-phosphate) by esterifying an acyl-group to the sn-2 position of the glycerol backbone. Next, magnesium-dependent phosphatidate phosphatase catalyzes the conversion of phosphatidic acid into diacylglycerol. Last, the enzyme diacylglycerol O-acyltransferase synthesizes triacylglycerol from diacylglycerol and a fatty acyl-CoA.

## Proteins
Glycerol-3-phosphate acyltransferase 1, mitochondrial (GPAM, Q9HCL2); Glycerol-3-phosphate dehydrogenase [NAD(+)], cytoplasmic (GPD1, P21695); 1-acyl-sn-glycerol-3-phosphate acyltransferase alpha (AGPAT1, Q99943); Diacylglycerol O-acyltransferase 1 (DGAT1, O75907); Phosphatidate phosphatase LPIN1 (LPIN1, Q14693)

## Metabolites
Coenzyme A; DG(8:0/i-21:0/0:0); Dihydroxyacetone phosphate; Glycerol 3-phosphate; Hydrogen Ion; Isoeicosanoyl-CoA; Isoheneicosanoyl-CoA; LPA(8:0/0:0); NAD; NADH; Octanoyl-CoA; PA(8:0/i-21:0); Phosphate; TG(8:0/i-21:0/i-20:0); Water

## Reactions
1. NADH + Dihydroxyacetone phosphate + Hydrogen Ion => NAD + Glycerol 3-phosphate; enzyme: Glycerol-3-phosphate dehydrogenase [NAD(+)], cytoplasmic (GPD1)
2. Octanoyl-CoA + Glycerol 3-phosphate => Coenzyme A + LPA(8:0/0:0); enzyme: Glycerol-3-phosphate acyltransferase 1, mitochondrial (GPAM)
3. LPA(8:0/0:0) + Isoheneicosanoyl-CoA => Coenzyme A + PA(8:0/i-21:0); enzyme: 1-acyl-sn-glycerol-3-phosphate acyltransferase alpha (AGPAT1)
4. Water + PA(8:0/i-21:0) => DG(8:0/i-21:0/0:0) + Phosphate; enzyme: Phosphatidate phosphatase LPIN1 (LPIN1)
5. DG(8:0/i-21:0/0:0) + Isoeicosanoyl-CoA => Coenzyme A + TG(8:0/i-21:0/i-20:0); enzyme: Diacylglycerol O-acyltransferase 1 (DGAT1)

## Linked pathways
Glycolysis via Dihydroxyacetone phosphate

## References
PMID 18238778, PMID 21873652, PMID 16214399, PMID 8944226, PMID 24549054, PMID 7772607, PMID 14702039, PMID 17974005